Fatty acid elongation in Halopiger xanaduensis (strain DSM 18323 / JCM 14033 / SH-6)
Subsystem of Path2Models BMID000000141626, a genome-scale metabolic model of Halopiger xanaduensis (strain DSM 18323 / JCM 14033 / SH-6). It holds 7 reactions and 5 genes.
The model assigns no subsystems; reactions are grouped by the KEGG pathway of their KEGG reaction, so a group may be only a fragment of its pathway. Arrows are two-way because the pipeline did not curate directions.

reaction | equation | compartment | EC | gene rule | PMID
MNXR343_i: butanoyl-CoA:acetyl-CoA C-butanoyltransferase | CoA + 3-oxohexanoyl-CoA ⇌ acetyl-CoA(4-) + butanoyl-CoA | intracellular | 2.3.1.155, 2.3.1.16, 2.3.1.9 | HALXA_RS11500 or HALXA_RS12010 or HALXA_RS16040 or HALXA_RS05280 | -
MNXR344_i: Hexanoyl-CoA:acetyl-CoA C-acyltransferase | CoA + 3-oxooctanoyl-CoA ⇌ acetyl-CoA(4-) + hexanoyl-CoA | intracellular | 2.3.1.155, 2.3.1.16, 2.3.1.9 | HALXA_RS05280 | -
MNXR345_i: Octanoyl-CoA:acetyl-CoA C-acyltransferase | CoA + 3-oxodecanoyl-CoA ⇌ acetyl-CoA(4-) + octanoyl-CoA(4-) | intracellular | 2.3.1.155, 2.3.1.16, 2.3.1.9 | HALXA_RS05280 | -
MNXR346_i: Decanoyl-CoA:acetyl-CoA C-acyltransferase | CoA + 3-oxolauroyl-CoA ⇌ acetyl-CoA(4-) + decanoyl-CoA | intracellular | 2.3.1.155, 2.3.1.16, 2.3.1.9 | HALXA_RS05280 | -
MNXR347_i: Lauroyl-CoA:acetyl-CoA C-acyltransferase | CoA + 3-oxotetradecanoyl-CoA ⇌ acetyl-CoA(4-) + lauroyl-CoA(4-) | intracellular | 2.3.1.155, 2.3.1.16, 2.3.1.9 | HALXA_RS05280 | -
MNXR348_i: myristoyl-CoA:acetylCoA C-myristoyltransferase | CoA + 3-oxopalmitoyl-CoA(4-) ⇌ acetyl-CoA(4-) + myristoyl-CoA(4-) | intracellular | 2.3.1.155, 2.3.1.16, 2.3.1.9 | HALXA_RS05280 | -
MNXR1988_i: Palmitoyl-CoA hydrolase | H2O + palmitoyl-CoA ⇌ H(+) + palmitate + CoA | intracellular | 3.1.2.2, 3.1.2.22 | HALXA_RS05245 | -

Genes: HALXA_RS11500, HALXA_RS12010, HALXA_RS16040, HALXA_RS05280, HALXA_RS05245